KBase model GCF_000325665.1: Reactions with no subsystem (part 1 of 2)
Organism: Brachyspira pilosicoli P43/6/78
186 reactions and 152 genes.

1. FACOAL160(ISO) (rxn05250_c0), EC 6.2.1.3
   ATP + CoA + fa6 -> PPi + AMP + fa6coa  (cytosol)
   Genes: BPP43_RS10020 and BPP43_RS11220 and BPP43_RS04575

2. isohexadecanoyl-1-acylglycerol-3-phosphate O-acyltransferase (rxn10219_c0), EC 2.3.1.51
   fa6coa + 1-isohexadecanoyl-sn-glycerol 3-phosphate -> CoA + H+ + 1,2-diisohexadecanoyl-sn-glycerol 3-phosphate  (cytosol)
   Genes: BPP43_RS04515

3. isohexadecanoyl-phosphatidate cytidylyltransferase (rxn10225_c0), EC 2.7.7.41
   CTP + 1,2-diisohexadecanoyl-sn-glycerol 3-phosphate <-> PPi + H+ + CDP-1,2-diisohexadecanoylglycerol  (cytosol)
   Genes: BPP43_RS00375

4. isohexadecanoyl-CDPdiacylglycerol:sn-glycerol-3-phosphate 3-phosphatidyltransferase (rxn10264_c0), EC 2.7.8.5
   Glycerol-3-phosphate + CDP-1,2-diisohexadecanoylglycerol <-> CMP + Diisohexadecanoylphosphatidylglycerophosphate  (cytosol)
   Genes: BPP43_RS01230

5. isohexadecanoyl-glycerol-3-phosphate O-acyltransferase (rxn10210_c0), EC 2.3.1.15
   Glycerol-3-phosphate + fa6coa -> CoA + 1-isohexadecanoyl-sn-glycerol 3-phosphate  (cytosol)
   Genes: BPP43_RS05050

6. 14-methyl-pentadecanoyl-ACP:[acyl-carrier-protein] transferase (rxn05456_c0), EC 2.3.1.0
   CoA + 2 H+ + 14-methyl-pentadecanoyl-ACP <-> fa6coa + ACP  (cytosol)
   Genes: BPP43_RS07765

7. [Acyl-carrier-protein] acetyltransferase (rxn05457_c0)
   CoA + Myristoyl-ACP <-> Myristoyl-CoA + ACP  (cytosol)
   Genes: BPP43_RS07765

8. myristoyl-glycerol-3-phosphate O-acyltransferase (rxn10203_c0), EC 2.3.1.15
   Glycerol-3-phosphate + Myristoyl-CoA -> CoA + 1-tetradecanoyl-sn-glycerol 3-phosphate  (cytosol)
   Genes: BPP43_RS05050

9. myristoyl-1-acylglycerol-3-phosphate O-acyltransferase (rxn10212_c0), EC 2.3.1.51
   H+ + Myristoyl-CoA + 1-tetradecanoyl-sn-glycerol 3-phosphate -> CoA + 1,2-ditetradecanoyl-sn-glycerol 3-phosphate  (cytosol)
   Genes: BPP43_RS04515

10. stearyl-ACP:[acyl-carrier-protein] transferase (rxn05459_c0), EC 2.3.1.3
   CoA + H+ + Octodecanoyl-ACP <-> strcoa + ACP  (cytosol)
   Genes: BPP43_RS07765

11. stearoyl-1-acylglycerol-3-phosphate O-acyltransferase (rxn10213_c0), EC 2.3.1.51
   H+ + strcoa + 1-octadecanoyl-sn-glycerol 3-phosphate -> CoA + 1,2-dioctadecanoyl-sn-glycerol 3-phosphate  (cytosol)
   Genes: BPP43_RS04515

12. 13-methyl-tetra-decanoyl-ACP:[acyl-carrier-protein] transferase (rxn05453_c0), EC 2.3.1.0
   CoA + 2 H+ + 13-methyl-tetra-decanoyl-ACP <-> fa3coa + ACP  (cytosol)
   Genes: BPP43_RS07765

13. isopentadecanoyl-glycerol-3-phosphate O-acyltransferase (rxn10208_c0), EC 2.3.1.15
   Glycerol-3-phosphate + fa3coa -> CoA + 1-isopentadecanoyl-sn-glycerol 3-phosphate  (cytosol)
   Genes: BPP43_RS05050

14. isopentadecanoyl-1-acylglycerol-3-phosphate O-acyltransferase (rxn10217_c0), EC 2.3.1.51
   fa3coa + 1-isopentadecanoyl-sn-glycerol 3-phosphate -> CoA + H+ + 1,2-diisopentadecanoyl-sn-glycerol 3-phosphate  (cytosol)
   Genes: BPP43_RS04515

15. isopentadecanoyl-phosphatidate cytidylyltransferase (rxn10223_c0), EC 2.7.7.41
   CTP + 1,2-diisopentadecanoyl-sn-glycerol 3-phosphate <-> PPi + H+ + CDP-1,2-diisopentadecanoylglycerol  (cytosol)
   Genes: BPP43_RS00375

16. isopentadecanoyl-CDPdiacylglycerol:sn-glycerol-3-phosphate 3-phosphatidyltransferase (rxn10262_c0), EC 2.7.8.5
   Glycerol-3-phosphate + CDP-1,2-diisopentadecanoylglycerol <-> CMP + Diisopentadecanoylphosphatidylglycerophosphate  (cytosol)
   Genes: BPP43_RS01230

17. 2-methylbutanoyl-CoA:[acyl-carrier-protein] transferase (rxn05358_c0), EC 2.3.1.0
   2-Methylbutyryl-CoA + ACP <-> CoA + H+ + 2-methylbutyryl-ACP  (cytosol)
   Genes: BPP43_RS07765

18. 4-methyl-3-oxo-hexanoyl-ACP:malonyl-[acyl-carrier-protein] C-acyltransferase (decarboxylating) (rxn05359_c0), EC 2.3.1.0
   Malonyl-acyl-carrierprotein- + 2-methylbutyryl-ACP -> CO2 + ACP + 4-methyl-3-oxo-hexanoyl-ACP  (cytosol)
   Genes: BPP43_RS05075 and BPP43_RS00325 and BPP43_RS07045

19. 2-methylpropionyl-CoA:[acyl-carrier-protein] transferase (rxn05408_c0), EC 2.3.1.0
   Isobutyryl-CoA + ACP <-> CoA + H+ + isobutyryl-ACP  (cytosol)
   Genes: BPP43_RS07765

20. 2-methylpropionyl-ACP:malonyl-[acyl-carrier-protein] C-acyltransferase (decarboxylating) (rxn05409_c0), EC 2.3.1.0
   Malonyl-acyl-carrierprotein- + isobutyryl-ACP -> CO2 + ACP + 4-methyl-3-oxo-pentanoyl-ACP  (cytosol)
   Genes: BPP43_RS05075 and BPP43_RS00325 and BPP43_RS07045

21. 14-methyl-hexa-decanoyl-ACP:[acyl-carrier-protein] transferase (rxn05452_c0), EC 2.3.1.0
   CoA + 2 H+ + 14-methyl-hexa-decanoyl-ACP <-> fa12coa + ACP  (cytosol)
   Genes: BPP43_RS07765

22. anteisoheptadecanoyl-1-acylglycerol-3-phosphate O-acyltransferase (rxn10215_c0), EC 2.3.1.51
   fa12coa + 1-anteisoheptadecanoyl-sn-glycerol 3-phosphate -> CoA + H+ + 1,2-dianteisoheptadecanoyl-sn-glycerol 3-phosphate  (cytosol)
   Genes: BPP43_RS04515

23. anteisoheptadecanoyl-phosphatidate cytidylyltransferase (rxn10221_c0), EC 2.7.7.41
   CTP + 1,2-dianteisoheptadecanoyl-sn-glycerol 3-phosphate <-> PPi + H+ + CDP-1,2-dianteisoheptadecanoylglycerol  (cytosol)
   Genes: BPP43_RS00375

24. anteisoheptadecanoyl-CDPdiacylglycerol:sn-glycerol-3-phosphate 3-phosphatidyltransferase (rxn10260_c0), EC 2.7.8.5
   Glycerol-3-phosphate + CDP-1,2-dianteisoheptadecanoylglycerol <-> CMP + Dianteisoheptadecanoylphosphatidylglycerophosphate  (cytosol)
   Genes: BPP43_RS01230

25. anteisoheptadecanoyl-Phosphatidylglycerophosphate phosphohydrolase (rxn10266_c0), EC 3.1.3.27
   H2O + Dianteisoheptadecanoylphosphatidylglycerophosphate -> Phosphate + H+ + Dianteisoheptadecanoylphosphatidylglycerol  (cytosol)

26. anteisoheptadecanoyl-cardiolipin synthase (rxn10338_c0)
   2 Dianteisoheptadecanoylphosphatidylglycerol <-> Glycerol + Anteisoheptadecanoylcardiolipin (B. subtilis)  (cytosol)
   Genes: BPP43_RS10205 and BPP43_RS04620

27. stearoyl-cardiolipin synthase (rxn10336_c0)
   2 Phosphatidylglycerol dioctadecanoyl <-> Glycerol + Stearoylcardiolipin (B. subtilis)  (cytosol)
   Genes: BPP43_RS10205 and BPP43_RS04620

28. isoheptadecanoyl-cardiolipin synthase (rxn10337_c0)
   2 Diisoheptadecanoylphosphatidylglycerol <-> Glycerol + Isoheptadecanoylcardiolipin (B. subtilis)  (cytosol)
   Genes: BPP43_RS10205 and BPP43_RS04620

29. myristoyl-cardiolipin synthase (rxn10335_c0)
   2 Phosphatidylglycerol ditetradecanoyl <-> Glycerol + Myristoylcardiolipin (B. subtilis)  (cytosol)
   Genes: BPP43_RS10205 and BPP43_RS04620

30. isohexadecanoyl-cardiolipin synthase (rxn10342_c0)
   2 Diisohexadecanoylphosphatidylglycerol <-> Glycerol + Isohexadecanoylcardiolipin (B. subtilis)  (cytosol)
   Genes: BPP43_RS10205 and BPP43_RS04620

31. isopentadecanoyl-cardiolipin synthase (rxn10340_c0)
   2 Diisopentadecanoylphosphatidylglycerol <-> Glycerol + Isopentadecanoylcardiolipin (B. subtilis)  (cytosol)
   Genes: BPP43_RS10205 and BPP43_RS04620

32. palmitoyl-cardiolipin synthase (rxn10334_c0)
   2 Phosphatidylglycerol dihexadecanoyl <-> Glycerol + Palmitoylcardiolipin (B. subtilis)  (cytosol)
   Genes: BPP43_RS10205 and BPP43_RS04620

33. isotetradecanoyl-cardiolipin synthase (rxn10339_c0)
   2 Diisotetradecanoylphosphatidylglycerol <-> Glycerol + Isotetradecanoylcardiolipin (B. subtilis)  (cytosol)
   Genes: BPP43_RS10205 and BPP43_RS04620

34. anteisopentadecanoyl-cardiolipin synthase (rxn10341_c0)
   2 Dianteisopentadecanoylphosphatidylglycerol <-> Glycerol + Anteisopentadecanoylcardiolipin (B. subtilis)  (cytosol)
   Genes: BPP43_RS10205 and BPP43_RS04620

35. GramNegativeBiomass auto biomass (bio1_biomass)
   35.5403 H2O + 40.1102 ATP + 0.00309647 NAD + 0.00309647 NADP + 0.00309647 CoA + 0.00309647 FAD + 0.00309647 Pyridoxal phosphate + 0.00309647 S-Adenosyl-L-methionine + 0.219088 L-Glutamate + 0.00309647 Heme + 0.00309647 Mn2+ + 0.50987 Glycine + 0.00309647 Zn2+ + 0.427934 L-Alanine + 0.135407 GTP + 0.285438 L-Lysine + 0.200831 L-Aspartate + 0.00309647 GSH + 0.00309647 Sulfate + 0.246697 L-Arginine + 0.0841036 CTP + 0.219088 L-Glutamine + 0.179456 L-Serine + 0.00309647 TPP + 0.00309647 Cu2+ + 0.127801 L-Methionine + 0.0908319 UTP + 0.00309647 Ca2+ + 0.0472019 L-Tryptophan + 0.154519 L-Phenylalanine + 0.120677 L-Tyrosine + 0.0761465 L-Cysteine + 0.00309647 Tetrahydrofolate + 0.00309647 Cl- + 0.375389 L-Leucine + 0.0231071 dATP + 0.00309647 Putrescine + 0.0792636 L-Histidine + 0.184355 L-Proline + 0.200831 L-Asparagine + 0.00309647 Co2+ + 0.352233 L-Valine + 0.211073 L-Threonine + 0.00309647 Calomide + 0.00309647 10-Formyltetrahydrofolate + 0.00309647 K+ + 0.00309647 Riboflavin + 0.00894158 dGTP + 0.00309647 Mg + 0.00309647 Spermidine + 0.241799 L-Isoleucine + 0.00309647 5-Methyltetrahydrofolate + 0.00894158 dCTP + 0.0231071 TTP + 0.00309647 Siroheme + 0.0250106 Bactoprenyl diphosphate + 0.00309647 Fe2+ + 0.00309647 fe3 + 0.00309647 ACP + 0.00309647 2-Demethylmenaquinone 8 + 0.0250106 core oligosaccharide lipid A + 0.00309647 Menaquinone 8 + 0.010648 phosphatidylethanolamine dioctadecanoyl + 0.010648 Phosphatidylglycerol dioctadecanoyl + 0.00309647 Ubiquinone-8 + 0.0250106 Peptidoglycan polymer (n subunits) + 0.010648 Diisoheptadecanoylphosphatidylethanolamine + 0.010648 Dianteisoheptadecanoylphosphatidylethanolamine + 0.010648 Diisoheptadecanoylphosphatidylglycerol + 0.010648 Dianteisoheptadecanoylphosphatidylglycerol + 0.010648 Stearoylcardiolipin (B. subtilis) + 0.010648 Isoheptadecanoylcardiolipin (B. subtilis) + 0.010648 Anteisoheptadecanoylcardiolipin (B. subtilis) + Protein biosynthesis + DNA replication + RNA transcription -> 40 ADP + 39.9969 Phosphate + 0.484615 PPi + 40 H+ + 0.00309647 Dimethylbenzimidazole + 0.00309647 Cobinamide + Biomass + 0.00309647 apo-ACP + 0.0250106 Peptidoglycan polymer (n-1 subunits)  (cytosol)

36. Peptidoglycan subunit synthesis (rxn10199_c0)
   Undecaprenyl-diphospho-N-acetylmuramoyl--N-acetylglucosamine-L-ala-D-glu-meso-2-6-diaminopimeloyl-D-ala-D-ala + Peptidoglycan polymer (n-1 subunits) <-> Bactoprenyl diphosphate + Peptidoglycan polymer (n subunits)  (cytosol)
   Genes: BPP43_RS04785 and BPP43_RS09040 and BPP43_RS01185

37. anteisoheptadecanoyl-CDPdiacylglycerol-serine O-phosphatidyltransferase (rxn10227_c0), EC 2.7.8.8
   L-Serine + CDP-1,2-dianteisoheptadecanoylglycerol -> CMP + 2 H+ + Dianteisoheptadecanoylphosphatidylserine  (cytosol)

38. anteisoheptadecanoyl-phosphatidylserine decarboxylase (rxn10233_c0), EC 4.1.1.65
   2 H+ + Dianteisoheptadecanoylphosphatidylserine -> CO2 + Dianteisoheptadecanoylphosphatidylethanolamine  (cytosol)

39. anteisoheptadecanoyl-glycerol-3-phosphate O-acyltransferase (rxn10206_c0), EC 2.3.1.15
   Glycerol-3-phosphate + fa12coa -> CoA + 1-anteisoheptadecanoyl-sn-glycerol 3-phosphate  (cytosol)
   Genes: BPP43_RS05050

40. 12-methyl-tetra-decanoyl-ACP:[acyl-carrier-protein] transferase (rxn05451_c0), EC 2.3.1.0
   CoA + 2 H+ + 12-methyl-tetra-decanoyl-ACP <-> fa4coa + ACP  (cytosol)
   Genes: BPP43_RS07765

41. anteisopentadecanoyl-glycerol-3-phosphate O-acyltransferase (rxn10209_c0), EC 2.3.1.15
   Glycerol-3-phosphate + fa4coa -> CoA + 1-anteisopentadecanoyl-sn-glycerol 3-phosphate  (cytosol)
   Genes: BPP43_RS05050

42. anteisopentadecanoyl-1-acylglycerol-3-phosphate O-acyltransferase (rxn10218_c0), EC 2.3.1.51
   fa4coa + 1-anteisopentadecanoyl-sn-glycerol 3-phosphate -> CoA + H+ + 1,2-dianteisopentadecanoyl-sn-glycerol 3-phosphate  (cytosol)
   Genes: BPP43_RS04515

43. anteisopentadecanoyl-phosphatidate cytidylyltransferase (rxn10224_c0), EC 2.7.7.41
   CTP + 1,2-dianteisopentadecanoyl-sn-glycerol 3-phosphate <-> PPi + H+ + CDP-1,2-dianteisopentadecanoylglycerol  (cytosol)
   Genes: BPP43_RS00375

44. anteisopentadecanoyl-CDPdiacylglycerol:sn-glycerol-3-phosphate 3-phosphatidyltransferase (rxn10263_c0), EC 2.7.8.5
   Glycerol-3-phosphate + CDP-1,2-dianteisopentadecanoylglycerol <-> CMP + Dianteisopentadecanoylphosphatidylglycerophosphate  (cytosol)
   Genes: BPP43_RS01230

45. 12-methyl-tridecanoyl-ACP:[acyl-carrier-protein] transferase (rxn05455_c0), EC 2.3.1.0
   CoA + 2 H+ + 12-methyl-tridecanoyl-ACP <-> fa1coa + ACP  (cytosol)
   Genes: BPP43_RS07765

46. isotetradecanoyl-1-acylglycerol-3-phosphate O-acyltransferase (rxn10216_c0), EC 2.3.1.51
   fa1coa + 1-isotetradecanoyl-sn-glycerol 3-phosphate -> CoA + H+ + 1,2-diisotetradecanoyl-sn-glycerol 3-phosphate  (cytosol)
   Genes: BPP43_RS04515

47. isotetradecanoyl-phosphatidate cytidylyltransferase (rxn10222_c0), EC 2.7.7.41
   CTP + 1,2-diisotetradecanoyl-sn-glycerol 3-phosphate <-> PPi + H+ + CDP-1,2-diisotetradecanoylglycerol  (cytosol)
   Genes: BPP43_RS00375

48. isotetradecanoyl-CDPdiacylglycerol:sn-glycerol-3-phosphate 3-phosphatidyltransferase (rxn10261_c0), EC 2.7.8.5
   Glycerol-3-phosphate + CDP-1,2-diisotetradecanoylglycerol <-> CMP + Diisotetradecanoylphosphatidylglycerophosphate  (cytosol)
   Genes: BPP43_RS01230

49. isotetradecanoyl-glycerol-3-phosphate O-acyltransferase (rxn10207_c0), EC 2.3.1.15
   Glycerol-3-phosphate + fa1coa -> CoA + 1-isotetradecanoyl-sn-glycerol 3-phosphate  (cytosol)
   Genes: BPP43_RS05050

50. 15-methyl-hexa-decanoyl-ACP:[acyl-carrier-protein] transferase (rxn05454_c0), EC 2.3.1.0
   CoA + 2 H+ + 15-methyl-hexa-decanoyl-ACP <-> fa11coa + ACP  (cytosol)
   Genes: BPP43_RS07765

51. isoheptadecanoyl-glycerol-3-phosphate O-acyltransferase (rxn10205_c0), EC 2.3.1.15
   Glycerol-3-phosphate + fa11coa -> CoA + 1-isoheptadecanoyl-sn-glycerol 3-phosphate  (cytosol)
   Genes: BPP43_RS05050

52. isoheptadecanoyl-1-acylglycerol-3-phosphate O-acyltransferase (rxn10214_c0), EC 2.3.1.51
   fa11coa + 1-isoheptadecanoyl-sn-glycerol 3-phosphate -> CoA + H+ + 1,2-diisoheptadecanoyl-sn-glycerol 3-phosphate  (cytosol)
   Genes: BPP43_RS04515

53. isoheptadecanoyl-phosphatidate cytidylyltransferase (rxn10220_c0), EC 2.7.7.41
   CTP + 1,2-diisoheptadecanoyl-sn-glycerol 3-phosphate <-> PPi + H+ + CDP-1,2-diisoheptadecanoylglycerol  (cytosol)
   Genes: BPP43_RS00375

54. isoheptadecanoyl-CDPdiacylglycerol:sn-glycerol-3-phosphate 3-phosphatidyltransferase (rxn10259_c0), EC 2.7.8.5
   Glycerol-3-phosphate + CDP-1,2-diisoheptadecanoylglycerol <-> CMP + Diisoheptadecanoylphosphatidylglycerophosphate  (cytosol)
   Genes: BPP43_RS01230

55. isoheptadecanoyl-Phosphatidylglycerophosphate phosphohydrolase (rxn10265_c0), EC 3.1.3.27
   H2O + Diisoheptadecanoylphosphatidylglycerophosphate -> Phosphate + H+ + Diisoheptadecanoylphosphatidylglycerol  (cytosol)

56. isoheptadecanoyl-CDPdiacylglycerol-serine O-phosphatidyltransferase (rxn10226_c0), EC 2.7.8.8
   L-Serine + CDP-1,2-diisoheptadecanoylglycerol -> CMP + 2 H+ + Diisoheptadecanoylphosphatidylserine  (cytosol)

57. isoheptadecanoyl-phosphatidylserine decarboxylase (rxn10232_c0), EC 4.1.1.65
   2 H+ + Diisoheptadecanoylphosphatidylserine -> CO2 + Diisoheptadecanoylphosphatidylethanolamine  (cytosol)

58. 3-methylbutanoyl-CoA:[acyl-carrier-protein] transferase (rxn05383_c0), EC 2.3.1.0
   Isovaleryl-CoA + ACP <-> CoA + H+ + isovaleryl-ACP  (cytosol)
   Genes: BPP43_RS07765

59. 3-methylbutanoyl-ACP:malonyl-[acyl-carrier-protein] C-acyltransferase (decarboxylating) (rxn05384_c0), EC 2.3.1.0
   Malonyl-acyl-carrierprotein- + isovaleryl-ACP -> CO2 + ACP + 5-methyl-3-oxo-hexanoyl-ACP  (cytosol)
   Genes: BPP43_RS05075 and BPP43_RS00325 and BPP43_RS07045

60. 5-methyl-3-oxo-hexanoyl-ACP:NADP+ oxidoreductase (rxn05385_c0), EC 1.1.1.0
   NADPH + H+ + 5-methyl-3-oxo-hexanoyl-ACP <-> NADP + 5-methyl-3-hydroxy-hexanoyl-ACP  (cytosol)
   Genes: BPP43_RS00315 and BPP43_RS08775 and BPP43_RS11230 and BPP43_RS02995 and BPP43_RS05015

61. 5-methyl-3-hydroxy-hexanoyl-ACP hydro-lyase (rxn05386_c0), EC 4.2.1.0
   5-methyl-3-hydroxy-hexanoyl-ACP -> H2O + 5-methyl-trans-hex-2-enoyl-ACP  (cytosol)

62. 5-methyl-trans-hex-2-enoyl-ACP:NAD+ oxidoreductase (A-specific) (rxn05439_c0), EC 1.3.1.0
   NADH + H+ + 5-methyl-trans-hex-2-enoyl-ACP -> NAD + 5-methyl-hexanoyl-ACP  (cytosol)

63. 5-methyl-hexanoyl-ACP:malonyl-[acyl-carrier-protein] C-acyltransferase (decarboxylating) (rxn05388_c0), EC 2.3.1.0
   Malonyl-acyl-carrierprotein- + 5-methyl-hexanoyl-ACP -> CO2 + ACP + 7-methyl-3-oxo-octanoyl-ACP  (cytosol)
   Genes: BPP43_RS05075 and BPP43_RS00325 and BPP43_RS07045

64. 7-methyl-3-oxo-octanoyl-ACP:NADP+ oxidoreductase (rxn05389_c0), EC 1.1.1.0
   NADPH + H+ + 7-methyl-3-oxo-octanoyl-ACP <-> NADP + 7-methyl-3-hydroxy-octanoyl-ACP  (cytosol)
   Genes: BPP43_RS00315 and BPP43_RS08775 and BPP43_RS11230 and BPP43_RS02995 and BPP43_RS05015

65. 7-methyl-3-hydroxy-octanoyl-ACP hydro-lyase (rxn05390_c0), EC 4.2.1.0
   7-methyl-3-hydroxy-octanoyl-ACP -> H2O + 7-methyl-trans-oct-2-enoyl-ACP  (cytosol)

66. 7-methyl-trans-oct-2-enoyl-ACP:NAD+ oxidoreductase (A-specific) (rxn05440_c0), EC 1.3.1.0
   NADH + H+ + 7-methyl-trans-oct-2-enoyl-ACP -> NAD + 7-methyl-octanoyl-ACP  (cytosol)

67. 7-methyl-octanoyl-ACP:malonyl-[acyl-carrier-protein] C-acyltransferase (decarboxylating) (rxn05392_c0), EC 2.3.1.0
   Malonyl-acyl-carrierprotein- + 7-methyl-octanoyl-ACP -> CO2 + ACP + 9-methyl-3-oxo-decanoyl-ACP  (cytosol)
   Genes: BPP43_RS05075 and BPP43_RS00325 and BPP43_RS07045

68. 9-methyl-3-oxo-decanoyl-ACP:NADP+ oxidoreductase (rxn05393_c0), EC 1.1.1.0
   NADPH + H+ + 9-methyl-3-oxo-decanoyl-ACP <-> NADP + 9-methyl-3-hydroxy-decanoyl-ACP  (cytosol)
   Genes: BPP43_RS00315 and BPP43_RS08775 and BPP43_RS11230 and BPP43_RS02995 and BPP43_RS05015

69. 9-methyl-3-hydroxy-decanoyl-ACP hydro-lyase (rxn05394_c0), EC 4.2.1.0
   9-methyl-3-hydroxy-decanoyl-ACP -> H2O + 9-methyl-trans-dec-2-enoyl-ACP  (cytosol)

70. 9-methyl-trans-dec-2-enoyl-ACP:NAD+ oxidoreductase (A-specific) (rxn05441_c0), EC 1.3.1.0
   NADH + H+ + 9-methyl-trans-dec-2-enoyl-ACP -> NAD + 9-methyl-decanoyl-ACP  (cytosol)

71. 9-methyl-decanoyl-ACP:malonyl-[acyl-carrier-protein] C-acyltransferase (decarboxylating) (rxn05396_c0), EC 2.3.1.0
   Malonyl-acyl-carrierprotein- + 9-methyl-decanoyl-ACP -> CO2 + ACP + 11-methyl-3-oxo-dodecanoyl-ACP  (cytosol)
   Genes: BPP43_RS05075 and BPP43_RS00325 and BPP43_RS07045

72. 11-methyl-3-oxo-dodecanoyl-ACP:NADP+ oxidoreductase (rxn05397_c0), EC 1.1.1.0
   NADPH + H+ + 11-methyl-3-oxo-dodecanoyl-ACP <-> NADP + 11-methyl-3-hydroxy-dodecanoyl-ACP  (cytosol)
   Genes: BPP43_RS00315 and BPP43_RS08775 and BPP43_RS11230 and BPP43_RS02995 and BPP43_RS05015

73. 11-methyl-3-hydroxy-dodecanoyl-ACP hydro-lyase (rxn05398_c0), EC 4.2.1.0
   11-methyl-3-hydroxy-dodecanoyl-ACP -> H2O + 11-methyl-trans-dodec-2-enoyl-ACP  (cytosol)

74. 11-methyl-trans-dodec-2-enoyl-ACP:NAD+ oxidoreductase (A-specific) (rxn05442_c0), EC 1.3.1.0
   NADH + H+ + 11-methyl-trans-dodec-2-enoyl-ACP -> NAD + 11-methyl-dodecanoyl-ACP  (cytosol)

75. 11-methyl-dodecanoyl-ACP:malonyl-[acyl-carrier-protein] C-acyltransferase (decarboxylating) (rxn05400_c0), EC 2.3.1.0
   Malonyl-acyl-carrierprotein- + 11-methyl-dodecanoyl-ACP -> CO2 + ACP + 13-methyl-3-oxo-tetra-decanoyl-ACP  (cytosol)
   Genes: BPP43_RS05075 and BPP43_RS00325 and BPP43_RS07045

76. 13-methyl-3-oxo-tetra-decanoyl-ACP:NADP+ oxidoreductase (rxn05401_c0), EC 1.1.1.0
   NADPH + H+ + 13-methyl-3-oxo-tetra-decanoyl-ACP <-> NADP + 13-methyl-3-hydroxy-tetra-decanoyl-ACP  (cytosol)
   Genes: BPP43_RS00315 and BPP43_RS08775 and BPP43_RS11230 and BPP43_RS02995 and BPP43_RS05015

77. 13-methyl-3-hydroxy-tetra-decanoyl-ACP hydro-lyase (rxn05402_c0), EC 4.2.1.0
   13-methyl-3-hydroxy-tetra-decanoyl-ACP -> H2O + 13-methyl-trans-tetra-dec-2-enoyl-ACP  (cytosol)

78. 13-methyl-trans-tetra-dec-2-enoyl-ACP:NAD+ oxidoreductase (A-specific) (rxn05443_c0), EC 1.3.1.0
   NADH + H+ + 13-methyl-trans-tetra-dec-2-enoyl-ACP -> NAD + 13-methyl-tetra-decanoyl-ACP  (cytosol)

79. 13-methyl-tetra-decanoyl-ACP:malonyl-[acyl-carrier-protein] C-acyltransferase (decarboxylating) (rxn05404_c0), EC 2.3.1.0
   Malonyl-acyl-carrierprotein- + 13-methyl-tetra-decanoyl-ACP -> CO2 + ACP + 15-methyl-3-oxo-hexa-decanoyl-ACP  (cytosol)
   Genes: BPP43_RS05075 and BPP43_RS00325 and BPP43_RS07045

80. 15-methyl-3-oxo-hexa-decanoyl-ACP:NADP+ oxidoreductase (rxn05405_c0), EC 1.1.1.0
   NADPH + H+ + 15-methyl-3-oxo-hexa-decanoyl-ACP <-> NADP + 15-methyl-3-hydroxy-hexa-decanoyl-ACP  (cytosol)
   Genes: BPP43_RS00315 and BPP43_RS08775 and BPP43_RS11230 and BPP43_RS02995 and BPP43_RS05015

81. 15-methyl-3-hydroxy-hexa-decanoyl-ACP hydro-lyase (rxn05406_c0), EC 4.2.1.0
   15-methyl-3-hydroxy-hexa-decanoyl-ACP -> H2O + 15-methyl-trans-hexa-dec-2-enoyl-ACP  (cytosol)

82. 15-methyl-trans-hexa-dec-2-enoyl-ACP:NAD+ oxidoreductase (A-specific) (rxn05444_c0), EC 1.3.1.0
   NADH + H+ + 15-methyl-trans-hexa-dec-2-enoyl-ACP -> NAD + 15-methyl-hexa-decanoyl-ACP  (cytosol)

83. 4-methyl-3-oxo-pentanoyl-ACP:NADP+ oxidoreductase (rxn05410_c0), EC 1.1.1.0
   NADPH + H+ + 4-methyl-3-oxo-pentanoyl-ACP <-> NADP + 4-methyl-3-hydroxy-pentanoyl-ACP  (cytosol)
   Genes: BPP43_RS00315 and BPP43_RS08775 and BPP43_RS11230 and BPP43_RS02995 and BPP43_RS05015

84. 4-methyl-3-oxo-hexanoyl-ACP:NADP+ oxidoreductase (rxn05360_c0), EC 1.1.1.0
   NADPH + H+ + 4-methyl-3-oxo-hexanoyl-ACP <-> NADP + 4-methyl-3-hydroxy-hexanoyl-ACP  (cytosol)
   Genes: BPP43_RS00315 and BPP43_RS08775 and BPP43_RS11230 and BPP43_RS02995 and BPP43_RS05015

85. 4-methyl-3-hydroxy-hexanoyl-ACP hydro-lyase (rxn05361_c0), EC 4.2.1.0
   4-methyl-3-hydroxy-hexanoyl-ACP -> H2O + 4-methyl-trans-hex-2-enoyl-ACP  (cytosol)

86. 4-methyl-trans-hex-2-enoyl-ACP:NAD+ oxidoreductase (A-specific) (rxn05433_c0), EC 1.3.1.0
   NADH + H+ + 4-methyl-trans-hex-2-enoyl-ACP -> NAD + 4-methyl-hexanoyl-ACP  (cytosol)

87. 4-methyl-hexanoyl-ACP:malonyl-[acyl-carrier-protein] C-acyltransferase (decarboxylating) (rxn05363_c0), EC 2.3.1.0
   Malonyl-acyl-carrierprotein- + 4-methyl-hexanoyl-ACP -> CO2 + ACP + 6-methyl-3-oxo-octanoyl-ACP  (cytosol)
   Genes: BPP43_RS05075 and BPP43_RS00325 and BPP43_RS07045